AGORA 1.03 Actinomyces graevenitzii C83: Heme synthesis
Organism: Actinomyces graevenitzii C83
9 reactions and 8 genes.

1. glutamate-1-semialdehyde aminotransferase, EC 5.4.3.8
   L-Glutamate 1-semialdehyde <=> 5-Amino-4-oxopentanoate  (cytosol)
   Genes: g.26676.CDS.1554

2. Porphobilinogen Synthase, EC 4.2.1.24
   2 5-Amino-4-oxopentanoate => 2 H2O + H+ + Porphobilinogen  (cytosol)
   Genes: g.26676.CDS.1593

3. Hydroxymethylbilane Synthase, EC 2.5.1.61, 4.3.1.8
   H2O + 4 Porphobilinogen => Hydroxymethylbilane + 4 Ammonium  (cytosol)
   Genes: g.26676.CDS.1750

4. Uroporphyrinogen-Iii Synthase, EC 4.2.1.75
   Hydroxymethylbilane => H2O + Uroporphyrinogen III  (cytosol)
   Genes: g.26676.CDS.1629

5. Uroporphyrinogen Decarboxylase (Uroporphyrinogen Iii), EC 4.1.1.37
   4 H+ + Uroporphyrinogen III => 4 CO2 + Coproporphyrinogen III  (cytosol)
   Genes: g.26676.CDS.1185

6. Coproporphyrinogen Oxidase (O2 Required), EC 1.3.3.3
   Coproporphyrinogen III + 2 H+ + O2 => 2 CO2 + 2 H2O + Protoporphyrinogen IX  (cytosol)
   Genes: g.26676.CDS.580

7. protoporphyrin hydrolase
   3 O2 + 2 Protoporphyrinogen IX => 6 H2O + 2 Protoporphyrin  (cytosol)
   Genes: g.26676.CDS.1000

8. Ferrochelatase, Cytosol
   Fe2+ + Protoporphyrin => 2 H+ + Protoheme  (cytosol)
   Genes: g.26676.CDS.1573

9. uroporphyrinogen decarboxylase (uroporphyrinogen I)
   UroporphyrinogenI + 4 H+ => 4 CO2 + Coproporphyrinogen I  (cytosol)
   Genes: g.26676.CDS.1185